One subsystem of Carnobacterium_maltaromaticum_A42_bc86_testmultiplegenomes (TheMEMOLab/SalmonMicrobialGenomeAtlas_SMGA), a genome-scale metabolic model of Carnobacterium maltaromaticum: 121 reactions and 289 genes (part 2 of 2).
The model file names no subsystems; reactions are grouped by the subsystem or pathway that their identifiers have in BiGG, VMH, KEGG or MetaCyc, so a group may be only a fragment of its pathway.

41. Uracil permease, EC 2.A.40.-.-
   H+ [extracellular space] + Uracil [extracellular space] ⇌ H+ [cytosol] + Uracil [cytosol]
   Genes: (Carnobacterium_maltaromaticum_A42_bc86__testmultiplegenomes.RAST.CDS.2173 or Carnobacterium_maltaromaticum_A42_bc86__testmultiplegenomes.RAST.CDS.2174) or (Carnobacterium_maltaromaticum_A42_bc86__testmultiplegenomes.RAST.CDS.2174 or Carnobacterium_maltaromaticum_A42_bc86__testmultiplegenomes.RAST.CDS.2173)

42. TRANS RXNBWI 115572cemaizeexpHYPOXANTHINE
   H+ [extracellular space] + Hypoxanthine [extracellular space] ⇌ H+ [cytosol] + Hypoxanthine [cytosol]
   Genes: (Carnobacterium_maltaromaticum_A42_bc86__testmultiplegenomes.RAST.CDS.1411 or Carnobacterium_maltaromaticum_A42_bc86__testmultiplegenomes.RAST.CDS.1410) or (Carnobacterium_maltaromaticum_A42_bc86__testmultiplegenomes.RAST.CDS.3475 or Carnobacterium_maltaromaticum_A42_bc86__testmultiplegenomes.RAST.CDS.3474)

43. TRANS RXN 206ce, EC 2.A.40.-.-
   H+ [extracellular space] + Xanthine [extracellular space] ⇌ H+ [cytosol] + Xanthine [cytosol]
   Genes: Carnobacterium_maltaromaticum_A42_bc86__testmultiplegenomes.RAST.CDS.1122

44. TRANS RXNBWI 115525cemaizeexpNA plus
   2 H+ [cytosol] + Sodium [extracellular space] ⇌ 2 H+ [extracellular space] + Sodium [cytosol]
   Genes: (Carnobacterium_maltaromaticum_A42_bc86__testmultiplegenomes.RAST.CDS.2993 or Carnobacterium_maltaromaticum_A42_bc86__testmultiplegenomes.RAST.CDS.505 or Carnobacterium_maltaromaticum_A42_bc86__testmultiplegenomes.RAST.CDS.2661 or Carnobacterium_maltaromaticum_A42_bc86__testmultiplegenomes.RAST.CDS.507 or Carnobacterium_maltaromaticum_A42_bc86__testmultiplegenomes.RAST.CDS.3980 or Carnobacterium_maltaromaticum_A42_bc86__testmultiplegenomes.RAST.CDS.2994 or Carnobacterium_maltaromaticum_A42_bc86__testmultiplegenomes.RAST.CDS.506 or Carnobacterium_maltaromaticum_A42_bc86__testmultiplegenomes.RAST.CDS.2662) or (Carnobacterium_maltaromaticum_A42_bc86__testmultiplegenomes.RAST.CDS.506 or Carnobacterium_maltaromaticum_A42_bc86__testmultiplegenomes.RAST.CDS.2662 or Carnobacterium_maltaromaticum_A42_bc86__testmultiplegenomes.RAST.CDS.2994 or Carnobacterium_maltaromaticum_A42_bc86__testmultiplegenomes.RAST.CDS.507 or Carnobacterium_maltaromaticum_A42_bc86__testmultiplegenomes.RAST.CDS.3980 or Carnobacterium_maltaromaticum_A42_bc86__testmultiplegenomes.RAST.CDS.505 or Carnobacterium_maltaromaticum_A42_bc86__testmultiplegenomes.RAST.CDS.2661 or Carnobacterium_maltaromaticum_A42_bc86__testmultiplegenomes.RAST.CDS.2993) or (Carnobacterium_maltaromaticum_A42_bc86__testmultiplegenomes.RAST.CDS.829 or Carnobacterium_maltaromaticum_A42_bc86__testmultiplegenomes.RAST.CDS.832 or Carnobacterium_maltaromaticum_A42_bc86__testmultiplegenomes.RAST.CDS.830 or Carnobacterium_maltaromaticum_A42_bc86__testmultiplegenomes.RAST.CDS.831) or (Carnobacterium_maltaromaticum_A42_bc86__testmultiplegenomes.RAST.CDS.4516 or Carnobacterium_maltaromaticum_A42_bc86__testmultiplegenomes.RAST.CDS.4517 or Carnobacterium_maltaromaticum_A42_bc86__testmultiplegenomes.RAST.CDS.4515) or Carnobacterium_maltaromaticum_A42_bc86__testmultiplegenomes.RAST.CDS.4518 or (Carnobacterium_maltaromaticum_A42_bc86__testmultiplegenomes.RAST.CDS.4513 or Carnobacterium_maltaromaticum_A42_bc86__testmultiplegenomes.RAST.CDS.4514 or Carnobacterium_maltaromaticum_A42_bc86__testmultiplegenomes.RAST.CDS.4512) or (Carnobacterium_maltaromaticum_A42_bc86__testmultiplegenomes.RAST.CDS.843 or Carnobacterium_maltaromaticum_A42_bc86__testmultiplegenomes.RAST.CDS.844) or (Carnobacterium_maltaromaticum_A42_bc86__testmultiplegenomes.RAST.CDS.1524 or Carnobacterium_maltaromaticum_A42_bc86__testmultiplegenomes.RAST.CDS.268) or (Carnobacterium_maltaromaticum_A42_bc86__testmultiplegenomes.RAST.CDS.3455 or Carnobacterium_maltaromaticum_A42_bc86__testmultiplegenomes.RAST.CDS.3454) or Carnobacterium_maltaromaticum_A42_bc86__testmultiplegenomes.RAST.CDS.1858 or Carnobacterium_maltaromaticum_A42_bc86__testmultiplegenomes.RAST.CDS.1860 or (Carnobacterium_maltaromaticum_A42_bc86__testmultiplegenomes.RAST.CDS.4006 or Carnobacterium_maltaromaticum_A42_bc86__testmultiplegenomes.RAST.CDS.4005)

45. Transport of citrate extracellular, EC 2.A.1.6.-
   Citrate [extracellular space] + H+ [extracellular space] ⇌ H+ [cytosol] + Citrate [cytosol]
   Genes: Carnobacterium_maltaromaticum_A42_bc86__testmultiplegenomes.RAST.CDS.40 or Carnobacterium_maltaromaticum_A42_bc86__testmultiplegenomes.RAST.CDS.39 or Carnobacterium_maltaromaticum_A42_bc86__testmultiplegenomes.RAST.CDS.38

46. TRANS RXNBWI 115637cemaizeexpL ASPARTATE
   L-Aspartate [extracellular space] + H+ [extracellular space] ⇌ H+ [cytosol] + L-Aspartate [cytosol]
   Genes: unknown gene

47. nonpolar amino acid transporting ATPase, EC 3.6.3.22
   ATP [cytosol] + H2O [cytosol] + L-Methionine [extracellular space] → ADP [cytosol] + Phosphate [cytosol] + H+ [cytosol] + L-Methionine [cytosol]
   Genes: ((Carnobacterium_maltaromaticum_A42_bc86__testmultiplegenomes.RAST.CDS.3557 or Carnobacterium_maltaromaticum_A42_bc86__testmultiplegenomes.RAST.CDS.1244 or Carnobacterium_maltaromaticum_A42_bc86__testmultiplegenomes.RAST.CDS.3558 or Carnobacterium_maltaromaticum_A42_bc86__testmultiplegenomes.RAST.CDS.225) and (Carnobacterium_maltaromaticum_A42_bc86__testmultiplegenomes.RAST.CDS.1243 or Carnobacterium_maltaromaticum_A42_bc86__testmultiplegenomes.RAST.CDS.3556 or Carnobacterium_maltaromaticum_A42_bc86__testmultiplegenomes.RAST.CDS.1242)) or (Carnobacterium_maltaromaticum_A42_bc86__testmultiplegenomes.RAST.CDS.1215 or Carnobacterium_maltaromaticum_A42_bc86__testmultiplegenomes.RAST.CDS.3555 or Carnobacterium_maltaromaticum_A42_bc86__testmultiplegenomes.RAST.CDS.1241)

48. TRANS RXNBWI 115637cemaizeexpMET
   H+ [extracellular space] + L-Methionine [extracellular space] ⇌ H+ [cytosol] + L-Methionine [cytosol]
   Genes: unknown gene

49. Biotin ABC transporter
   ATP [cytosol] + H2O [cytosol] + Biotin [extracellular space] → ADP [cytosol] + Phosphate [cytosol] + H+ [cytosol] + Biotin [cytosol]
   Genes: Carnobacterium_maltaromaticum_A42_bc86__testmultiplegenomes.RAST.CDS.4084

50. Biotin uptake
   Biotin [extracellular space] + H+ [extracellular space] ⇌ H+ [cytosol] + Biotin [cytosol]
   Genes: unknown gene

51. D glucose transport via PEP Pyr PTS
   D-Glucose [extracellular space] + Phosphoenolpyruvate [cytosol] → Pyruvate [cytosol] + D-Glucose 6-phosphate [cytosol]
   Genes: (Carnobacterium_maltaromaticum_A42_bc86__testmultiplegenomes.RAST.CDS.2948 or Carnobacterium_maltaromaticum_A42_bc86__testmultiplegenomes.RAST.CDS.2949) or (Carnobacterium_maltaromaticum_A42_bc86__testmultiplegenomes.RAST.CDS.481 or Carnobacterium_maltaromaticum_A42_bc86__testmultiplegenomes.RAST.CDS.480 or Carnobacterium_maltaromaticum_A42_bc86__testmultiplegenomes.RAST.CDS.482) or (Carnobacterium_maltaromaticum_A42_bc86__testmultiplegenomes.RAST.CDS.97 or Carnobacterium_maltaromaticum_A42_bc86__testmultiplegenomes.RAST.CDS.303 or Carnobacterium_maltaromaticum_A42_bc86__testmultiplegenomes.RAST.CDS.3854 or Carnobacterium_maltaromaticum_A42_bc86__testmultiplegenomes.RAST.CDS.966) or Carnobacterium_maltaromaticum_A42_bc86__testmultiplegenomes.RAST.CDS.2950 or (Carnobacterium_maltaromaticum_A42_bc86__testmultiplegenomes.RAST.CDS.482 or Carnobacterium_maltaromaticum_A42_bc86__testmultiplegenomes.RAST.CDS.480 or Carnobacterium_maltaromaticum_A42_bc86__testmultiplegenomes.RAST.CDS.481)

52. folate transport via proton simport
   Folate [extracellular space] + H+ [extracellular space] ⇌ H+ [cytosol] + Folate [cytosol]
   Genes: unknown gene

53. TRANS RXNBWI 115637cemaizeexpHIS
   H+ [extracellular space] + L-Histidine [extracellular space] ⇌ H+ [cytosol] + L-Histidine [cytosol]
   Genes: unknown gene

54. TRANS RXNBWI 115637cemaizeexpTHR
   H+ [extracellular space] + L-Threonine [extracellular space] ⇌ H+ [cytosol] + L-Threonine [cytosol]
   Genes: unknown gene

55. TRANS RXNBWI 115637cemaizeexpTYR, EC 2.A.3.1.-
   H+ [extracellular space] + L-Tyrosine [extracellular space] ⇌ H+ [cytosol] + L-Tyrosine [cytosol]
   Genes: unknown gene

56. TRANS RXNBWI 115637cemaizeexpARG
   L-Arginine [extracellular space] + H+ [extracellular space] ⇌ H+ [cytosol] + L-Arginine [cytosol]
   Genes: unknown gene

57. arginineornithine antiporter periplasm
   L-Arginine [extracellular space] + Ornithine [cytosol] ⇌ Ornithine [extracellular space] + L-Arginine [cytosol]
   Genes: Carnobacterium_maltaromaticum_A42_bc86__testmultiplegenomes.RAST.CDS.351 or Carnobacterium_maltaromaticum_A42_bc86__testmultiplegenomes.RAST.CDS.350 or Carnobacterium_maltaromaticum_A42_bc86__testmultiplegenomes.RAST.CDS.1235

58. L lysine transport out via proton antiport reversible
   H+ [extracellular space] + L-Lysine [cytosol] ⇌ H+ [cytosol] + L-Lysine [extracellular space]
   Genes: unknown gene

59. TRANS RXNBWI 115637cemaizeexpPHE, EC 2.A.3.1.-
   H+ [extracellular space] + L-Phenylalanine [extracellular space] ⇌ H+ [cytosol] + L-Phenylalanine [cytosol]
   Genes: unknown gene

60. TRANS RXNBWI 115637cemaizeexpSER, EC 2.A.42.-.-
   H+ [extracellular space] + L-Serine [extracellular space] ⇌ H+ [cytosol] + L-Serine [cytosol]
   Genes: unknown gene

61. Pantothenate reversible transport via proton symport
   H+ [extracellular space] + pnto_R [extracellular space] ⇌ H+ [cytosol] + pnto_R [cytosol]
   Genes: unknown gene

62. Nicotinate transport Plasma membrane
   Nicotinate [extracellular space] ⇌ Nicotinate [cytosol]
   Genes: unknown gene

63. TRANS RXNBWI 115401cemaizeexpOH
   H2O [extracellular space] ⇌ H2O [cytosol]
   Genes: Carnobacterium_maltaromaticum_A42_bc86__testmultiplegenomes.RAST.CDS.494

64. TRANS RXN 173ce
   Ammonium [extracellular space] ⇌ Ammonium [cytosol]
   Genes: Carnobacterium_maltaromaticum_A42_bc86__testmultiplegenomes.RAST.CDS.2891

65. CO2 transporter via diffusion
   CO2 [extracellular space] ⇌ CO2 [cytosol]
   Genes: unknown gene

66. TRANS RXNAVI 26568ce
   O2 [extracellular space] → O2 [cytosol]
   Genes: unknown gene

67. TRANS RXNBWI 115637cemaizeexpL ALPHA ALANINE
   L-Alanine [extracellular space] + H+ [extracellular space] ⇌ H+ [cytosol] + L-Alanine [cytosol]
   Genes: unknown gene

68. Transport of arabinose low affinity extracellular
   D Arabinose [extracellular space] → D Arabinose [cytosol]
   Genes: unknown gene

69. arsenobetaine transport in via ABC system
   ATP [cytosol] + H2O [cytosol] + ARSENOBETAINE C5H11AsO2 [extracellular space] → ADP [cytosol] + Phosphate [cytosol] + H+ [cytosol] + ARSENOBETAINE C5H11AsO2 [cytosol]
   Genes: (Carnobacterium_maltaromaticum_A42_bc86__testmultiplegenomes.RAST.CDS.1823 or Carnobacterium_maltaromaticum_A42_bc86__testmultiplegenomes.RAST.CDS.1314 or Carnobacterium_maltaromaticum_A42_bc86__testmultiplegenomes.RAST.CDS.1822 or Carnobacterium_maltaromaticum_A42_bc86__testmultiplegenomes.RAST.CDS.1313) and (Carnobacterium_maltaromaticum_A42_bc86__testmultiplegenomes.RAST.CDS.1313 or Carnobacterium_maltaromaticum_A42_bc86__testmultiplegenomes.RAST.CDS.1820 or Carnobacterium_maltaromaticum_A42_bc86__testmultiplegenomes.RAST.CDS.1314 or Carnobacterium_maltaromaticum_A42_bc86__testmultiplegenomes.RAST.CDS.1821) and (Carnobacterium_maltaromaticum_A42_bc86__testmultiplegenomes.RAST.CDS.1824 or Carnobacterium_maltaromaticum_A42_bc86__testmultiplegenomes.RAST.CDS.1315)

70. TRANS RXNBWI 115637cemaizeexpASN
   L-Asparagine [extracellular space] + H+ [extracellular space] ⇌ H+ [cytosol] + L-Asparagine [cytosol]
   Genes: unknown gene

71. calcium transport inout via proton antiporter, EC 2.A.19.-.-
   H+ [cytosol] + Calcium [extracellular space] → H+ [extracellular space] + Calcium [cytosol]
   Genes: unknown gene

72. Cadmium translocating P type ATPase, EC 3.6.3.3, 3.6.3.46, 3.A.3.-.-
   ATP [cytosol] + H2O [cytosol] + Cadmium [cytosol] → ADP [cytosol] + Phosphate [cytosol] + H+ [cytosol] + Cadmium [extracellular space]
   Genes: Carnobacterium_maltaromaticum_A42_bc86__testmultiplegenomes.RAST.CDS.899 or Carnobacterium_maltaromaticum_A42_bc86__testmultiplegenomes.RAST.CDS.4467 or Carnobacterium_maltaromaticum_A42_bc86__testmultiplegenomes.RAST.CDS.3053 or Carnobacterium_maltaromaticum_A42_bc86__testmultiplegenomes.RAST.CDS.916 or Carnobacterium_maltaromaticum_A42_bc86__testmultiplegenomes.RAST.CDS.1832 or Carnobacterium_maltaromaticum_A42_bc86__testmultiplegenomes.RAST.CDS.3052 or Carnobacterium_maltaromaticum_A42_bc86__testmultiplegenomes.RAST.CDS.1834 or Carnobacterium_maltaromaticum_A42_bc86__testmultiplegenomes.RAST.CDS.1833 or Carnobacterium_maltaromaticum_A42_bc86__testmultiplegenomes.RAST.CDS.3972

73. ethanolamine transport inout via proton symport, EC 2.A.3.5.-
   Ethanolamine [extracellular space] + H+ [extracellular space] ⇌ H+ [cytosol] + Ethanolamine [cytosol]
   Genes: Carnobacterium_maltaromaticum_A42_bc86__testmultiplegenomes.RAST.CDS.599 or Carnobacterium_maltaromaticum_A42_bc86__testmultiplegenomes.RAST.CDS.600

74. D gluconate transport via proton symport reversible
   D-Gluconate [extracellular space] + H+ [extracellular space] ⇌ H+ [cytosol] + D-Gluconate [cytosol]
   Genes: Carnobacterium_maltaromaticum_A42_bc86__testmultiplegenomes.RAST.CDS.765 or Carnobacterium_maltaromaticum_A42_bc86__testmultiplegenomes.RAST.CDS.766

75. TRANS RXNBWI 115637cemaizeexpGLY, EC 2.A.3.1.-
   Glycine [extracellular space] + H+ [extracellular space] ⇌ H+ [cytosol] + Glycine [cytosol]
   Genes: unknown gene

76. Maltose permease MAL31, EC 2.A.56.-.-
   H+ [extracellular space] + L-Malate [extracellular space] ⇌ H+ [cytosol] + L-Malate [cytosol]
   Genes: Carnobacterium_maltaromaticum_A42_bc86__testmultiplegenomes.RAST.CDS.38 or Carnobacterium_maltaromaticum_A42_bc86__testmultiplegenomes.RAST.CDS.39 or Carnobacterium_maltaromaticum_A42_bc86__testmultiplegenomes.RAST.CDS.40

77. L methionine S oxide transport via ABC system
   ATP [cytosol] + H2O [cytosol] + L-Methionine Sulfoxide [extracellular space] → ADP [cytosol] + Phosphate [cytosol] + H+ [cytosol] + L-Methionine Sulfoxide [cytosol]
   Genes: (Carnobacterium_maltaromaticum_A42_bc86__testmultiplegenomes.RAST.CDS.1243 or Carnobacterium_maltaromaticum_A42_bc86__testmultiplegenomes.RAST.CDS.3556 or Carnobacterium_maltaromaticum_A42_bc86__testmultiplegenomes.RAST.CDS.1242) and (Carnobacterium_maltaromaticum_A42_bc86__testmultiplegenomes.RAST.CDS.1244 or Carnobacterium_maltaromaticum_A42_bc86__testmultiplegenomes.RAST.CDS.3557 or Carnobacterium_maltaromaticum_A42_bc86__testmultiplegenomes.RAST.CDS.225 or Carnobacterium_maltaromaticum_A42_bc86__testmultiplegenomes.RAST.CDS.3558)

78. L methionine R oxide transport via ABC system
   ATP [cytosol] + H2O [cytosol] + L-methionine-R-sulfoxide [extracellular space] → ADP [cytosol] + Phosphate [cytosol] + H+ [cytosol] + L-methionine-R-sulfoxide [cytosol]
   Genes: (Carnobacterium_maltaromaticum_A42_bc86__testmultiplegenomes.RAST.CDS.1242 or Carnobacterium_maltaromaticum_A42_bc86__testmultiplegenomes.RAST.CDS.1243 or Carnobacterium_maltaromaticum_A42_bc86__testmultiplegenomes.RAST.CDS.3556) and (Carnobacterium_maltaromaticum_A42_bc86__testmultiplegenomes.RAST.CDS.225 or Carnobacterium_maltaromaticum_A42_bc86__testmultiplegenomes.RAST.CDS.3558 or Carnobacterium_maltaromaticum_A42_bc86__testmultiplegenomes.RAST.CDS.1244 or Carnobacterium_maltaromaticum_A42_bc86__testmultiplegenomes.RAST.CDS.3557)

79. manganese transport in via proton symport, EC 2.A.55.-.-
   H+ [extracellular space] + Manganese [extracellular space] → H+ [cytosol] + Manganese [cytosol]
   Genes: Carnobacterium_maltaromaticum_A42_bc86__testmultiplegenomes.RAST.CDS.2105

80. TRANS RXNBWI 115637cemaizeexpPRO
   H+ [extracellular space] + L-Proline [extracellular space] ⇌ H+ [cytosol] + L-Proline [cytosol]
   Genes: unknown gene

81. riboflavin transport in via proton symport
   H+ [extracellular space] + Riboflavin [extracellular space] ⇌ H+ [cytosol] + Riboflavin [cytosol]
   Genes: Carnobacterium_maltaromaticum_A42_bc86__testmultiplegenomes.RAST.CDS.1968

82. sulfate transport in via proton symport, EC 2.A.53.-.-
   H+ [extracellular space] + Sulfate [extracellular space] ⇌ H+ [cytosol] + Sulfate [cytosol]
   Genes: Carnobacterium_maltaromaticum_A42_bc86__testmultiplegenomes.RAST.CDS.2088

83. TRANS RXNBWI 115637cemaizeexpTRP, EC 2.A.3.1.-
   H+ [extracellular space] + L-Tryptophan [extracellular space] ⇌ H+ [cytosol] + L-Tryptophan [cytosol]
   Genes: unknown gene

84. TRANS RXN4LZ 7041ce
   Urea [extracellular space] ⇌ Urea [cytosol]
   Genes: Carnobacterium_maltaromaticum_A42_bc86__testmultiplegenomes.RAST.CDS.1222

85. allantoin transport in via proton symport
   Allantoin [extracellular space] + H+ [extracellular space] ⇌ H+ [cytosol] + Allantoin [cytosol]
   Genes: Carnobacterium_maltaromaticum_A42_bc86__testmultiplegenomes.RAST.CDS.248 or Carnobacterium_maltaromaticum_A42_bc86__testmultiplegenomes.RAST.CDS.247

86. 1 2 diacylglycerol transport via flipping periplasm to cytoplasm n C18 0
   1,2-Diacyl-sn-glycerol (dioctadecanoyl, n-C18:0) [extracellular space] → 1,2-Diacyl-sn-glycerol (dioctadecanoyl, n-C18:0) [cytosol]
   Genes: unknown gene

87. ABC 5 RXNcp, EC 3.6.3.33
   ATP [cytosol] + H2O [cytosol] + Cob(I)alamin [extracellular space] ⇌ ADP [cytosol] + Phosphate [cytosol] + H+ [cytosol] + Cob(I)alamin [cytosol]
   Genes: unknown gene

88. Chlorideproton antiport
   H+ [cytosol] + 2 Chloride [extracellular space] → H+ [extracellular space] + 2 Chloride [cytosol]
   Genes: unknown gene

89. cobalt Co plus 2 transport via diffusion extracellular to periplasm
   Co2+ [cytosol] ⇌ Co2+ [extracellular space]
   Genes: Carnobacterium_maltaromaticum_A42_bc86__testmultiplegenomes.RAST.CDS.2697 or Carnobacterium_maltaromaticum_A42_bc86__testmultiplegenomes.RAST.CDS.4237 or Carnobacterium_maltaromaticum_A42_bc86__testmultiplegenomes.RAST.CDS.4236 or Carnobacterium_maltaromaticum_A42_bc86__testmultiplegenomes.RAST.CDS.2696 or Carnobacterium_maltaromaticum_A42_bc86__testmultiplegenomes.RAST.CDS.141

90. ethanol transport via diffusion extracellular to periplasm
   Ethanol [cytosol] → Ethanol [extracellular space]
   Genes: unknown gene

91. iron II transport via diffusion extracellular to periplasm
   Fe2+ [cytosol] ⇌ Fe2+ [extracellular space]
   Genes: Carnobacterium_maltaromaticum_A42_bc86__testmultiplegenomes.RAST.CDS.2545

92. hydrogen transport via diffusion extracellular to periplasm
   Hydrogen [cytosol] ⇌ Hydrogen [extracellular space]
   Genes: unknown gene

93. Mercury Hg plus 2 ABC transporter periplasm
   ATP [cytosol] + H2O [cytosol] + Mercury charged 2 [cytosol] → ADP [cytosol] + Phosphate [cytosol] + H+ [cytosol] + Mercury charged 2 [extracellular space]
   Genes: Carnobacterium_maltaromaticum_A42_bc86__testmultiplegenomes.RAST.CDS.4467 or Carnobacterium_maltaromaticum_A42_bc86__testmultiplegenomes.RAST.CDS.899 or Carnobacterium_maltaromaticum_A42_bc86__testmultiplegenomes.RAST.CDS.3053 or Carnobacterium_maltaromaticum_A42_bc86__testmultiplegenomes.RAST.CDS.916 or Carnobacterium_maltaromaticum_A42_bc86__testmultiplegenomes.RAST.CDS.1832 or Carnobacterium_maltaromaticum_A42_bc86__testmultiplegenomes.RAST.CDS.3052 or Carnobacterium_maltaromaticum_A42_bc86__testmultiplegenomes.RAST.CDS.1834 or Carnobacterium_maltaromaticum_A42_bc86__testmultiplegenomes.RAST.CDS.1833 or Carnobacterium_maltaromaticum_A42_bc86__testmultiplegenomes.RAST.CDS.3972

94. hydrogenase ubiquinone 8 2 protons periplasm, EC 1.18.99.1
   2 H+ [cytosol] + Hydrogen [cytosol] + Ubiquinone-8 [cytosol] → 2 H+ [extracellular space] + Ubiquinol-8 [cytosol]
   Genes: Carnobacterium_maltaromaticum_A42_bc86__testmultiplegenomes.RAST.CDS.1173

95. Thiamine transporter
   H+ [extracellular space] + Thiamin [extracellular space] ⇌ H+ [cytosol] + Thiamin [cytosol]
   Genes: unknown gene

96. TRANS RXNBWI 115637cemaizeexpCYS
   L-Cysteine [extracellular space] + H+ [extracellular space] ⇌ H+ [cytosol] + L-Cysteine [cytosol]
   Genes: unknown gene

97. S adenosylmethionine permease SAM3
   S-Adenosyl-L-methionine [extracellular space] + H+ [extracellular space] ⇌ H+ [cytosol] + S-Adenosyl-L-methionine [cytosol]
   Genes: unknown gene

98. GABA specific permease
   5-Amino-4-oxopentanoate [extracellular space] + H+ [extracellular space] → H+ [cytosol] + 5-Amino-4-oxopentanoate [cytosol]
   Genes: unknown gene

99. NADH dehydrogenase demethylmenaquinone 8 28 protons, EC 1.6.5.3
   2.8 H+ [extracellular space] + NAD+ [cytosol] + 2-Demethylmenaquinol 8 [cytosol] → 3.8 H+ [cytosol] + NADH [cytosol] + 2-Demethylmenaquinone 8 [cytosol]
   Genes: unknown gene

100. Tetradecanoate transport via proton symport
   H+ [extracellular space] + Tetradecanoate (n-C14:0) [extracellular space] → H+ [cytosol] + Tetradecanoate (n-C14:0) [cytosol]
   Genes: unknown gene

101. Lead Pb plus 2 ABC transporter
   ATP [cytosol] + H2O [cytosol] + Pb [cytosol] → ADP [cytosol] + Phosphate [cytosol] + H+ [cytosol] + Pb [extracellular space]
   Genes: Carnobacterium_maltaromaticum_A42_bc86__testmultiplegenomes.RAST.CDS.1834 or Carnobacterium_maltaromaticum_A42_bc86__testmultiplegenomes.RAST.CDS.1833 or Carnobacterium_maltaromaticum_A42_bc86__testmultiplegenomes.RAST.CDS.3972 or Carnobacterium_maltaromaticum_A42_bc86__testmultiplegenomes.RAST.CDS.899 or Carnobacterium_maltaromaticum_A42_bc86__testmultiplegenomes.RAST.CDS.4467 or Carnobacterium_maltaromaticum_A42_bc86__testmultiplegenomes.RAST.CDS.916 or Carnobacterium_maltaromaticum_A42_bc86__testmultiplegenomes.RAST.CDS.3053 or Carnobacterium_maltaromaticum_A42_bc86__testmultiplegenomes.RAST.CDS.3052 or Carnobacterium_maltaromaticum_A42_bc86__testmultiplegenomes.RAST.CDS.1832

102. Methane Transport
   Methane [extracellular space] ⇌ Methane [cytosol]
   Genes: unknown gene

103. Methanol diffusion
   Methanol [extracellular space] ⇌ Methanol [cytosol]
   Genes: unknown gene

104. Pyridoxal transport
   Pyridoxal [extracellular space] ⇌ Pyridoxal [cytosol]
   Genes: unknown gene

105. Gly Cys ABC transporters, EC 3.A.1.5.-
   ATP [cytosol] + H2O [cytosol] + glycys [extracellular space] → ADP [cytosol] + Phosphate [cytosol] + H+ [cytosol] + glycys [cytosol]
   Genes: (Carnobacterium_maltaromaticum_A42_bc86__testmultiplegenomes.RAST.CDS.2909 or Carnobacterium_maltaromaticum_A42_bc86__testmultiplegenomes.RAST.CDS.2908) or Carnobacterium_maltaromaticum_A42_bc86__testmultiplegenomes.RAST.CDS.2907

106. S Adenosyl L homocysteine transporter
   S-Ribosyl-L-homocysteine [cytosol] → S-Ribosyl-L-homocysteine [extracellular space]
   Genes: unknown gene

107. ATP phosphohydrolase disaccharide importing, EC 3.6.3.18
   ATP [cytosol] + H2O [cytosol] + Sucrose [extracellular space] → ADP [cytosol] + Phosphate [cytosol] + H+ [cytosol] + Sucrose [cytosol]
   Genes: (Carnobacterium_maltaromaticum_A42_bc86__testmultiplegenomes.RAST.CDS.4515 or Carnobacterium_maltaromaticum_A42_bc86__testmultiplegenomes.RAST.CDS.4517 or Carnobacterium_maltaromaticum_A42_bc86__testmultiplegenomes.RAST.CDS.4516) or Carnobacterium_maltaromaticum_A42_bc86__testmultiplegenomes.RAST.CDS.4518 or (Carnobacterium_maltaromaticum_A42_bc86__testmultiplegenomes.RAST.CDS.4513 or Carnobacterium_maltaromaticum_A42_bc86__testmultiplegenomes.RAST.CDS.4514 or Carnobacterium_maltaromaticum_A42_bc86__testmultiplegenomes.RAST.CDS.4512)

108. spermidine transport via ABC system, EC 3.6.3.31
   ATP [cytosol] + H2O [cytosol] + Spermidine [extracellular space] → ADP [cytosol] + Phosphate [cytosol] + H+ [cytosol] + Spermidine [cytosol]
   Genes: (Carnobacterium_maltaromaticum_A42_bc86__testmultiplegenomes.RAST.CDS.4410 or Carnobacterium_maltaromaticum_A42_bc86__testmultiplegenomes.RAST.CDS.512 or Carnobacterium_maltaromaticum_A42_bc86__testmultiplegenomes.RAST.CDS.4409) or (Carnobacterium_maltaromaticum_A42_bc86__testmultiplegenomes.RAST.CDS.4406 or Carnobacterium_maltaromaticum_A42_bc86__testmultiplegenomes.RAST.CDS.514 or Carnobacterium_maltaromaticum_A42_bc86__testmultiplegenomes.RAST.CDS.515 or Carnobacterium_maltaromaticum_A42_bc86__testmultiplegenomes.RAST.CDS.513 or Carnobacterium_maltaromaticum_A42_bc86__testmultiplegenomes.RAST.CDS.4407) or (Carnobacterium_maltaromaticum_A42_bc86__testmultiplegenomes.RAST.CDS.4408 or Carnobacterium_maltaromaticum_A42_bc86__testmultiplegenomes.RAST.CDS.509) or (Carnobacterium_maltaromaticum_A42_bc86__testmultiplegenomes.RAST.CDS.511 or Carnobacterium_maltaromaticum_A42_bc86__testmultiplegenomes.RAST.CDS.4411 or Carnobacterium_maltaromaticum_A42_bc86__testmultiplegenomes.RAST.CDS.510)

109. spermidine transport in via proton antiport
   H+ [extracellular space] + Spermidine [cytosol] ⇌ H+ [cytosol] + Spermidine [extracellular space]
   Genes: unknown gene

110. TRANS RXN 187ce, EC 1.A.1.-.-
   Potassium [cytosol] → Potassium [extracellular space]
   Genes: Carnobacterium_maltaromaticum_A42_bc86__testmultiplegenomes.RAST.CDS.2755

111. TRANS RXN 3ce, EC 2.A.37.-.-
   H+ [extracellular space] + Potassium [extracellular space] ⇌ H+ [cytosol] + Potassium [cytosol]
   Genes: Carnobacterium_maltaromaticum_A42_bc86__testmultiplegenomes.RAST.CDS.3726

112. K plus importing ATPase, EC 3.6.3.10, 3.6.3.12, 7.2.2.d
   ATP [cytosol] + H2O [cytosol] + Potassium [extracellular space] → ADP [cytosol] + Phosphate [cytosol] + H+ [cytosol] + Potassium [cytosol]
   Genes: Carnobacterium_maltaromaticum_A42_bc86__testmultiplegenomes.RAST.CDS.883 or Carnobacterium_maltaromaticum_A42_bc86__testmultiplegenomes.RAST.CDS.884 or (Carnobacterium_maltaromaticum_A42_bc86__testmultiplegenomes.RAST.CDS.879 or Carnobacterium_maltaromaticum_A42_bc86__testmultiplegenomes.RAST.CDS.881 or Carnobacterium_maltaromaticum_A42_bc86__testmultiplegenomes.RAST.CDS.880)

113. TRANS RXNBWI 115637cemaizeexpGLT
   H+ [cytosol] + L-Glutamate [cytosol] → L-Glutamate [extracellular space] + H+ [extracellular space]
   Genes: unknown gene

114. Na plus glutamate symport
   L-Glutamate [extracellular space] + Sodium [extracellular space] ⇌ L-Glutamate [cytosol] + Sodium [cytosol]
   Genes: Carnobacterium_maltaromaticum_A42_bc86__testmultiplegenomes.RAST.CDS.1370 or Carnobacterium_maltaromaticum_A42_bc86__testmultiplegenomes.RAST.CDS.1369 or Carnobacterium_maltaromaticum_A42_bc86__testmultiplegenomes.RAST.CDS.1131 or Carnobacterium_maltaromaticum_A42_bc86__testmultiplegenomes.RAST.CDS.1130

115. TRANS RXN 261cp
   L-Glutamate [extracellular space] + 4-Aminobutanoate [cytosol] ⇌ 4-Aminobutanoate [extracellular space] + L-Glutamate [cytosol]
   Genes: Carnobacterium_maltaromaticum_A42_bc86__testmultiplegenomes.RAST.CDS.459 or Carnobacterium_maltaromaticum_A42_bc86__testmultiplegenomes.RAST.CDS.460 or Carnobacterium_maltaromaticum_A42_bc86__testmultiplegenomes.RAST.CDS.4554 or Carnobacterium_maltaromaticum_A42_bc86__testmultiplegenomes.RAST.CDS.4555 or Carnobacterium_maltaromaticum_A42_bc86__testmultiplegenomes.RAST.CDS.457 or Carnobacterium_maltaromaticum_A42_bc86__testmultiplegenomes.RAST.CDS.458

116. Copper transporting ATPase, EC 3.6.3.-, 3.6.3.4, 3.A.3.-.-
   ATP [cytosol] + H2O [cytosol] + Copper [cytosol] → ADP [cytosol] + Phosphate [cytosol] + H+ [cytosol] + Copper [extracellular space]
   Genes: Carnobacterium_maltaromaticum_A42_bc86__testmultiplegenomes.RAST.CDS.1834 or Carnobacterium_maltaromaticum_A42_bc86__testmultiplegenomes.RAST.CDS.3972 or Carnobacterium_maltaromaticum_A42_bc86__testmultiplegenomes.RAST.CDS.1833 or Carnobacterium_maltaromaticum_A42_bc86__testmultiplegenomes.RAST.CDS.4467 or Carnobacterium_maltaromaticum_A42_bc86__testmultiplegenomes.RAST.CDS.899 or Carnobacterium_maltaromaticum_A42_bc86__testmultiplegenomes.RAST.CDS.3052 or Carnobacterium_maltaromaticum_A42_bc86__testmultiplegenomes.RAST.CDS.1832 or Carnobacterium_maltaromaticum_A42_bc86__testmultiplegenomes.RAST.CDS.916 or Carnobacterium_maltaromaticum_A42_bc86__testmultiplegenomes.RAST.CDS.3053

117. Copper transport via ABC system
   ATP [cytosol] + H2O [cytosol] + Copper [extracellular space] → ADP [cytosol] + Phosphate [cytosol] + H+ [cytosol] + Copper [cytosol]
   Genes: Carnobacterium_maltaromaticum_A42_bc86__testmultiplegenomes.RAST.CDS.1834 or Carnobacterium_maltaromaticum_A42_bc86__testmultiplegenomes.RAST.CDS.1833 or Carnobacterium_maltaromaticum_A42_bc86__testmultiplegenomes.RAST.CDS.3972 or Carnobacterium_maltaromaticum_A42_bc86__testmultiplegenomes.RAST.CDS.4467 or Carnobacterium_maltaromaticum_A42_bc86__testmultiplegenomes.RAST.CDS.899 or Carnobacterium_maltaromaticum_A42_bc86__testmultiplegenomes.RAST.CDS.3053 or Carnobacterium_maltaromaticum_A42_bc86__testmultiplegenomes.RAST.CDS.916 or Carnobacterium_maltaromaticum_A42_bc86__testmultiplegenomes.RAST.CDS.1832 or Carnobacterium_maltaromaticum_A42_bc86__testmultiplegenomes.RAST.CDS.3052

118. formate transport in via proton symport
   Formate [extracellular space] + H+ [extracellular space] ⇌ H+ [cytosol] + Formate [cytosol]
   Genes: Carnobacterium_maltaromaticum_A42_bc86__testmultiplegenomes.RAST.CDS.3638 or Carnobacterium_maltaromaticum_A42_bc86__testmultiplegenomes.RAST.CDS.3639

119. TRANS RXN 213ce
   Oxalate [extracellular space] + Formate [cytosol] ⇌ Formate [extracellular space] + Oxalate [cytosol]
   Genes: Carnobacterium_maltaromaticum_A42_bc86__testmultiplegenomes.RAST.CDS.1136

120. TRANS RXN 141ce, EC 1.A.35.-.-
   Magnesium [cytosol] ⇌ Magnesium [extracellular space]
   Genes: Carnobacterium_maltaromaticum_A42_bc86__testmultiplegenomes.RAST.CDS.2696 or Carnobacterium_maltaromaticum_A42_bc86__testmultiplegenomes.RAST.CDS.4236 or Carnobacterium_maltaromaticum_A42_bc86__testmultiplegenomes.RAST.CDS.141 or Carnobacterium_maltaromaticum_A42_bc86__testmultiplegenomes.RAST.CDS.4237 or Carnobacterium_maltaromaticum_A42_bc86__testmultiplegenomes.RAST.CDS.2697

121. Mg2 plus importing ATPase, EC 3.6.3.2, 7.2.2.m
   ATP [cytosol] + H2O [cytosol] + Magnesium [extracellular space] → ADP [cytosol] + Phosphate [cytosol] + H+ [cytosol] + Magnesium [cytosol]
   Genes: unknown gene

Subsystem: Transport